Pathway: Limonene and pinene degradation - Burkholderia ambifaria MC40-6
KEGG pathway bac00903
Organism: Burkholderia ambifaria MC40-6 (Prokaryotes > Bacteria > Betaproteobacteria > Burkholderia)
Projected from a reference pathway through KEGG orthologs, so not all of it need apply to this organism.
Class: Metabolism > Metabolism of terpenoids and polyketides

## Reactions
* (3S,6R)-6-Isopropenyl-3-methyl-2-oxo-oxepanone => (5R)-6-Hydroxy-5-isopropenyl-2-methylhexanoate. (3S,6R)-6-Isopropenyl-3-methyl-2-oxo-oxepanone + H2O <=> (5R)-6-Hydroxy-5-isopropenyl-2-methylhexanoate (R06391, EC 3.1.1.83). Catalysed by epsilon-lactone hydrolase: BamMC406_2664.
* (4R,7R)-4-Isopropenyl-7-methyl-2-oxo-oxepanone => (3R)-6-Hydroxy-3-isopropenyl-heptanoate. (4R,7R)-4-Isopropenyl-7-methyl-2-oxo-oxepanone + H2O <=> (3R)-6-Hydroxy-3-isopropenyl-heptanoate (R06390, EC 3.1.1.83). Catalysed by epsilon-lactone hydrolase: BamMC406_2664.
* Perillyl aldehyde => Perillic acid. Perillyl aldehyde + H2O + NAD+ <=> Perillic acid + NADH + H+ (R06366, EC 1.2.1.3). Catalysed by aldehyde dehydrogenase (NAD+): BamMC406_2328, BamMC406_3376, BamMC406_1677, BamMC406_4653, BamMC406_5858, BamMC406_6066, BamMC406_5628.
* (3S,6S)-6-Isopropenyl-3-methyl-2-oxo-oxepanone => (5S)-6-Hydroxy-5-isopropenyl-2-methylhexanoate. (3S,6S)-6-Isopropenyl-3-methyl-2-oxo-oxepanone + H2O <=> (5S)-6-Hydroxy-5-isopropenyl-2-methylhexanoate (R06393, EC 3.1.1.83). Catalysed by epsilon-lactone hydrolase: BamMC406_2664.
* (4S,7R)-4-Isopropenyl-7-methyl-2-oxo-oxepanone => (3S)-6-Hydroxy-3-isopropenyl-heptanoate. (4S,7R)-4-Isopropenyl-7-methyl-2-oxo-oxepanone + H2O <=> (3S)-6-Hydroxy-3-isopropenyl-heptanoate (R06392, EC 3.1.1.83). Catalysed by epsilon-lactone hydrolase: BamMC406_2664.
* Limonene-1,2-epoxide => Limonene-1,2-diol. Limonene-1,2-epoxide + H2O <=> Limonene-1,2-diol (R05784, EC 3.3.2.8). Catalysed by limonene-1,2-epoxide hydrolase: BamMC406_5692.
* (4S)-Limonene-1,2-epoxide => (1R,2R,4S)-Limonene-1,2-diol. (4S)-Limonene-1,2-epoxide + H2O <=> (1R,2R,4S)-Limonene-1,2-diol (R09387, EC 3.3.2.8). Catalysed by limonene-1,2-epoxide hydrolase: BamMC406_5692.
